One subsystem of 17453 (SBRG/Pseudomonas_putida_GEMs), a genome-scale metabolic model of an organism or community that the file does not name: 13 reactions and 17 genes.
The model file names no subsystems; reactions are grouped by the subsystem or pathway that their identifiers have in BiGG, VMH, KEGG or MetaCyc, so a group may be only a fragment of its pathway.

1. enolase, EC 4.2.1.11
   D-Glycerate 2-phosphate ⇌ H2O + Phosphoenolpyruvate  (cytosol)
   Genes: PP_1612

2. pyruvate kinase, EC 2.7.1.40
   ADP + H+ + Phosphoenolpyruvate → ATP + Pyruvate  (cytosol)
   Genes: PP_4301 or PP_1362

3. pyruvate dehydrogenase, EC 1.2.1, 1.2.1.51, 1.2.4.1
   CoA + NAD+ + Pyruvate → Acetyl-CoA + CO2 + NADH  (cytosol)
   Genes: (PP_0339 and PP_0338 and PP_4187) or (PP_0339 and PP_0338 and PP_5366)

4. phosphoenolpyruvate synthase, EC 2.7.9.2
   ATP + H2O + Pyruvate → AMP + 2 H+ + Phosphoenolpyruvate + Phosphate  (cytosol)
   Genes: PP_2082

5. fructose bisphosphate aldolase, EC 4.1.2.13
   D-Fructose 1,6-bisphosphate ⇌ Dihydroxyacetone phosphate + Glyceraldehyde 3-phosphate  (cytosol)
   Genes: PP_4960

6. triose phosphate isomerase, EC 5.3.1.1
   Dihydroxyacetone phosphate ⇌ Glyceraldehyde 3-phosphate  (cytosol)
   Genes: PP_4715

7. glyceraldehyde 3 phosphate dehydrogenase, EC 1.2.1.12
   Glyceraldehyde 3-phosphate + NAD+ + Phosphate ⇌ 3-Phospho-D-glyceroyl phosphate + H+ + NADH  (cytosol)
   Genes: PP_1009 or PP_2149

8. phosphoglycerate kinase, EC 2.7.2.3
   3-Phospho-D-glycerate + ATP ⇌ 3-Phospho-D-glyceroyl phosphate + ADP  (cytosol)
   Genes: PP_4963

9. Glyceraldehyde-3-phosphate dehydrogenase (NAD(P)+) (phosphorylating), EC 1.2.1.13, 1.2.1.59
   Glyceraldehyde 3-phosphate + NADP+ + Phosphate ⇌ 3-Phospho-D-glyceroyl phosphate + H+ + NADPH  (cytosol)
   Genes: PP_0665

10. fructose bisphosphatase, EC 3.1.3.11
   D-Fructose 1,6-bisphosphate + H2O → D-Fructose 6-phosphate + Phosphate  (cytosol)
   Genes: PP_5040

11. glucose 6 phosphate isomerase, EC 5.3.1.9
   D-Glucose 6-phosphate ⇌ D-Fructose 6-phosphate  (cytosol)
   Genes: PP_4701

12. glucose 1 phosphate adenylyltransferase, EC 2.7.7.27
   ATP + D-Glucose 1-phosphate + H+ → ADPglucose + Diphosphate  (cytosol)

13. phosphoglycerate mutase, EC 5.4.2.1
   D-Glycerate 2-phosphate ⇌ 3-Phospho-D-glycerate  (cytosol)
   Genes: 12633_05175

Genes: PP_1612, PP_4960, PP_5040, PP_1009, PP_2149, PP_0339, PP_0338, PP_4187, PP_5366, PP_4701, PP_4963, 12633_05175, PP_2082, PP_4301, PP_1362, PP_4715, PP_0665

Subsystem: Glycolysis / Gluconeogenesis